Cell Envelope Biosynthesis in Klebsiella pneumoniae subsp. pneumoniae MGH 78578 (part 2 of 4)
Subsystem of iYL1228 (mtefagh/sparseQFCA.jl), a genome-scale metabolic model of Klebsiella pneumoniae subsp. pneumoniae MGH 78578. It holds 49 reactions and 44 genes.
The model file names no subsystems; reactions are grouped by the subsystem or pathway that their identifiers have in BiGG, VMH, KEGG or MetaCyc, so a group may be only a fragment of its pathway.

reaction | equation | compartment | EC | gene rule | PMID
Acyl-[acyl-carrier-protein] synthetase  (n-C16:1) | 8.61488 2-Oxobutanoate [cytosol] + 379.975 C'-(3-Indolyl)-glycerol 3-phosphate [cytosol] + 12.9608 3-Methyl-2-oxobutanoate [cytosol] + ACP [cytosol] + 9.40983 L-alanine-D-glutamate-meso-2,6-diaminoheptanedioate [cytosol] + 1.19289 2-Oxoglutarate [cytosol] + 14.1537 L-Alanine [cytosol] + 18.5399 ATP C10H12N5O13P3 [cytosol] + 8.79025 D-Glucose [cytosol] + 6.43423 GTP C10H12N5O14P3 [cytosol] + 104.675 H2O [cytosol] + 92.8034 H+ [periplasm] + Hexadecenoate (n-C16:1) [cytosol] + 8.61488 Hydroxy ethyl Thiamin diphosphate [cytosol] + 32.9728 5-Phospho-alpha-D-ribose 1-diphosphate [cytosol] + 9.40983 UDP-N-acetylmuramate [cytosol] + 96.1707 UDP-N-acetylmuramoyl-L-alanyl-D-gamma-glutamyl-meso-2,6-diaminopimelate-D-alanine [cytosol] + 0.0667192 Uridine [cytosol] + 25.4783 Uridine [extracellular space] + 10.5304 L-Valine [periplasm] + 20.5256 Xanthine [cytosol] + 5.3722 Xanthine [extracellular space] + 7.07502 Xanthine [periplasm] + 14.6042 L-Xylulose 5-phosphate [cytosol] + 212.869 D-Xylose [cytosol] + 13.1077 D-Xylose [extracellular space] + 79.4903 Zinc [cytosol] => 8.61488 (S)-2-Aceto-2-hydroxybutanoate [cytosol] + 17.5399 ADP C10H12N5O10P2 [cytosol] + 96.1707 D-Alanine [cytosol] + AMP C10H12N5O7P [cytosol] + 8.79025 D-Fructose [cytosol] + 379.975 Glyceraldehyde 3-phosphate [cytosol] + 6.43423 GDP C10H12N5O11P2 [cytosol] + 1.19289 L-Glutamate [cytosol] + 116.777 H+ [cytosol] + Cis-hexadec-9-enoyl-[acyl-carrier protein] (n-C16:1) [cytosol] + 379.975 Indole [cytosol] + 16.9351 Phosphate [cytosol] + 33.9728 Diphosphate [cytosol] + 14.1537 Pyruvate [cytosol] + 0.97918 D-Ribose [cytosol] + 14.6042 L-Ribulose 5-phosphate [cytosol] + 8.61488 Thiamine diphosphate [cytosol] + 105.58 UDP-N-acetylmuramoyl-L-alanyl-D-gamma-glutamyl-meso-2,6-diaminopimelate [cytosol] + 6.43423 UMP C9H11N2O9P [cytosol] + 0.97918 Uracil [cytosol] + 18.1316 Uridine [periplasm] + 13.3835 L-Valine [cytosol] + 10.1077 L-Valine [extracellular space] + 32.9728 Xanthosine 5'-phosphate [cytosol] + 0.604752 D-Xylulose 5-phosphate [cytosol] + 12.486 D-Xylose [periplasm] + 212.886 D-Xylulose [cytosol] + 79.4903 Zinc [periplasm] | several | - | KPN_01092 and KPN_03245 and KPN_01253 and KPN_01254 and KPN_04627 and KPN_02306 and KPN_02821 and KPN_01912 and KPN_02519 and KPN_03396 and KPN_00363 and KPN_04269 and KPN_03816 and KPN_03817 and KPN_03818 and KPN_03819 and KPN_03822 and KPN_02636 and KPN_03936 and KPN_04590 and KPN_04013 and KPN_02636 and KPN_00250 and KPN_03929 and KPN_03929 and KPN_03928 and KPN_03930 and KPN_03931 and KPN_03932 and KPN_02872 and KPN_02636 and KPN_03835 and KPN_04222 and KPN_04267 and KPN_04268 | -
Enoyl-[acyl-carrier-protein] reductase (NADH) (n-C18:1) | 0.788054 2-Oxobutanoate [cytosol] + 77.5032 C'-(3-Indolyl)-glycerol 3-phosphate [cytosol] + 88.015 3-Methyl-2-oxobutanoate [cytosol] + 94.2302 L-alanine-D-glutamate-meso-2,6-diaminoheptanedioate [cytosol] + 3.01651 2-Oxoglutarate [cytosol] + 91.0315 L-Alanine [cytosol] + 133.241 ATP C10H12N5O13P3 [cytosol] + 11.9514 D-Glucose [cytosol] + 7.10543e-15 GTP C10H12N5O14P3 [cytosol] + 38.6953 H2O [cytosol] + 55.2673 H+ [periplasm] + 0.788054 Hydroxy ethyl Thiamin diphosphate [cytosol] + Nicotinamide adenine dinucleotide - reduced [cytosol] + 19.6046 5-Phospho-alpha-D-ribose 1-diphosphate [cytosol] + Trans-3-cis-11-vacceoyl-[acyl-carrier protein] [cytosol] + 94.2302 UDP-N-acetylmuramate [cytosol] + 2.84217e-14 UDP-N-acetylmuramoyl-L-alanyl-D-gamma-glutamyl-meso-2,6-diaminopimelate-D-alanine [cytosol] + 1.05298 Uracil [cytosol] + 0.586673 Uridine [cytosol] + 5.68434e-14 Uridine [periplasm] + 17.77 L-Valine [periplasm] + 6.28267 Xanthine [extracellular space] + 37.0575 Xanthine [periplasm] + 16.974 L-Xylulose 5-phosphate [cytosol] + 607.958 D-Xylose [cytosol] + 4.39169 D-Xylose [extracellular space] + 2.39877 D-Xylose [periplasm] + 43.2453 Zinc [cytosol] => 0.788054 (S)-2-Aceto-2-hydroxybutanoate [cytosol] + 133.241 ADP C10H12N5O10P2 [cytosol] + 2.84217e-14 D-Alanine [cytosol] + 11.9514 D-Fructose [cytosol] + 77.5032 Glyceraldehyde 3-phosphate [cytosol] + 7.10543e-15 GDP C10H12N5O11P2 [cytosol] + 3.01651 L-Glutamate [cytosol] + 187.508 H+ [cytosol] + 77.5032 Indole [cytosol] + Nicotinamide adenine dinucleotide [cytosol] + Cis-octadec-11-enoyl-[acyl-carrier protein] (n-C18:1) [cytosol] + 132.339 Phosphate [cytosol] + 19.6046 Diphosphate [cytosol] + 91.0315 Pyruvate [cytosol] + 0.586673 D-Ribose [cytosol] + 16.974 L-Ribulose 5-phosphate [cytosol] + 0.788054 Thiamine diphosphate [cytosol] + 94.2302 UDP-N-acetylmuramoyl-L-alanyl-D-gamma-glutamyl-meso-2,6-diaminopimelate [cytosol] + 1.63966 UMP C9H11N2O9P [cytosol] + 88.015 L-Valine [cytosol] + 17.77 L-Valine [extracellular space] + 25.3752 Xanthine [cytosol] + 17.965 Xanthosine 5'-phosphate [cytosol] + 0.902261 D-Xylulose 5-phosphate [cytosol] + 613.846 D-Xylulose [cytosol] + 43.2453 Zinc [periplasm] | several | 1.3.1.9 | KPN_01284 and KPN_01253 and KPN_01254 and KPN_04627 and KPN_02306 and KPN_02821 and KPN_01912 and KPN_02519 and KPN_03396 and KPN_04269 and KPN_03816 and KPN_03817 and KPN_03818 and KPN_03819 and KPN_03822 and KPN_02636 and KPN_03936 and KPN_04590 and KPN_04013 and KPN_02636 and KPN_00250 and KPN_03929 and KPN_03929 and KPN_03928 and KPN_03930 and KPN_03931 and KPN_03932 and KPN_02872 and KPN_02636 and KPN_03835 and KPN_04222 and KPN_04267 and KPN_04268 | -
Fatty-acyl-ACP hydrolase | 10.0021 2-Oxobutanoate [cytosol] + 539.628 C'-(3-Indolyl)-glycerol 3-phosphate [cytosol] + 19.3146 L-alanine-D-glutamate-meso-2,6-diaminoheptanedioate [cytosol] + 0.63073 2-Oxoglutarate [cytosol] + 3.55271e-15 L-Alanine [cytosol] + 21.5949 ATP C10H12N5O13P3 [cytosol] + Dodecanoyl-ACP (n-C12:0ACP) [cytosol] + 3.21229 D-Glucose [cytosol] + 0.569385 GTP C10H12N5O14P3 [cytosol] + 1.98405 H2O [cytosol] + 181.173 H+ [periplasm] + 10.0021 Hydroxy ethyl Thiamin diphosphate [cytosol] + 27.2159 5-Phospho-alpha-D-ribose 1-diphosphate [cytosol] + 19.3146 UDP-N-acetylmuramate [cytosol] + 19.5461 Uridine [periplasm] + 0.173544 L-Valine [cytosol] + 67.0718 L-Valine [periplasm] + 18.4114 Xanthine [cytosol] + 1 Xanthine [extracellular space] + 7.80448 Xanthine [periplasm] + 152.827 D-Xylose [periplasm] + 1.81846 D-Xylulose [cytosol] => 10.0021 (S)-2-Aceto-2-hydroxybutanoate [cytosol] + 0.63073 3-Methyl-2-oxobutanoate [cytosol] + ACP [cytosol] + 21.5949 ADP C10H12N5O10P2 [cytosol] + Dodecanoate (n-C12:0) [cytosol] + 3.21229 D-Fructose [cytosol] + 539.628 Glyceraldehyde 3-phosphate [cytosol] + 0.569385 GDP C10H12N5O11P2 [cytosol] + 0.63073 L-Glutamate [cytosol] + 204.337 H+ [cytosol] + 539.628 Indole [cytosol] + 19.7764 Phosphate [cytosol] + 27.2159 Diphosphate [cytosol] + 3.55271e-15 Pyruvate [cytosol] + 0.522302 D-Ribose [cytosol] + 10.0021 Thiamine diphosphate [cytosol] + 19.3146 UDP-N-acetylmuramoyl-L-alanyl-D-gamma-glutamyl-meso-2,6-diaminopimelate [cytosol] + 0.569385 UMP C9H11N2O9P [cytosol] + 0.522302 Uracil [cytosol] + 18.4544 Uridine [cytosol] + 66.6146 L-Valine [extracellular space] + 27.2159 Xanthosine 5'-phosphate [cytosol] + 1.81846 D-Xylulose 5-phosphate [cytosol] + 152.827 D-Xylose [cytosol] | several | 3.1.2.21 | KPN_00355 and KPN_01253 and KPN_01254 and KPN_04627 and KPN_01912 and KPN_02519 and KPN_03396 and KPN_04269 and KPN_03816 and KPN_03817 and KPN_03818 and KPN_03819 and KPN_03822 and KPN_02636 and KPN_03936 and KPN_04013 and KPN_02636 and KPN_00250 and KPN_03929 and KPN_03928 and KPN_03930 and KPN_03931 and KPN_03932 and KPN_02872 and KPN_04267 and KPN_04268 | -
Enoyl-[acyl-carrier-protein] reductase (NADPH) (n-C18:0) | 0.788054 2-Oxobutanoate [cytosol] + 56.4076 C'-(3-Indolyl)-glycerol 3-phosphate [cytosol] + 57.6712 3-Methyl-2-oxobutanoate [cytosol] + 62.8202 L-alanine-D-glutamate-meso-2,6-diaminoheptanedioate [cytosol] + 3.01651 2-Oxoglutarate [cytosol] + 60.6877 L-Alanine [cytosol] + 78.7544 ATP C10H12N5O13P3 [cytosol] + 35.9894 D-Glucose [cytosol] + 5.60453 GTP C10H12N5O14P3 [cytosol] + 56.6346 H2O [cytosol] + 66.9932 H+ [periplasm] + 0.788054 Hydroxy ethyl Thiamin diphosphate [cytosol] + Nicotinamide adenine dinucleotide phosphate - reduced [cytosol] + 32.4619 5-Phospho-alpha-D-ribose 1-diphosphate [cytosol] + Trans-octadec-2-enoyl-[acyl-carrier protein] [cytosol] + 62.8202 UDP-N-acetylmuramate [cytosol] + 40.1137 UDP-N-acetylmuramoyl-L-alanyl-D-gamma-glutamyl-meso-2,6-diaminopimelate-D-alanine [cytosol] + 4.44219 Uracil [cytosol] + 6.1912 Uridine [cytosol] + 5.68434e-14 Uridine [periplasm] + 17.4608 L-Valine [periplasm] + 2.37334 Xanthine [extracellular space] + 51.1491 Xanthine [periplasm] + 6.80328 L-Xylulose 5-phosphate [cytosol] + 613.146 D-Xylose [cytosol] + 72.3478 D-Xylose [extracellular space] + 25.6874 Zinc [cytosol] => 0.788054 (S)-2-Aceto-2-hydroxybutanoate [cytosol] + 78.7544 ADP C10H12N5O10P2 [cytosol] + 40.1137 D-Alanine [cytosol] + 35.9894 D-Fructose [cytosol] + 56.4076 Glyceraldehyde 3-phosphate [cytosol] + 5.60453 GDP C10H12N5O11P2 [cytosol] + 3.01651 L-Glutamate [cytosol] + 150.352 H+ [cytosol] + 56.4076 Indole [cytosol] + Nicotinamide adenine dinucleotide phosphate [cytosol] + Octadecanoyl-ACP (n-C18:0ACP) [cytosol] + 78.7544 Phosphate [cytosol] + 32.4619 Diphosphate [cytosol] + 60.6877 Pyruvate [cytosol] + 0.586673 D-Ribose [cytosol] + 6.80328 L-Ribulose 5-phosphate [cytosol] + 0.788054 Thiamine diphosphate [cytosol] + 102.934 UDP-N-acetylmuramoyl-L-alanyl-D-gamma-glutamyl-meso-2,6-diaminopimelate [cytosol] + 10.6334 UMP C9H11N2O9P [cytosol] + 59.7858 L-Valine [cytosol] + 15.3462 L-Valine [extracellular space] + 26.0893 Xanthine [cytosol] + 27.433 Xanthosine 5'-phosphate [cytosol] + 4.44089e-16 D-Xylulose 5-phosphate [cytosol] + 70.7448 D-Xylose [periplasm] + 614.749 D-Xylulose [cytosol] + 25.6874 Zinc [periplasm] | several | 1.3.1.10 | KPN_01284 and KPN_01253 and KPN_01254 and KPN_04627 and KPN_02306 and KPN_02821 and KPN_01912 and KPN_02519 and KPN_03396 and KPN_04269 and KPN_03816 and KPN_03817 and KPN_03818 and KPN_03819 and KPN_03822 and KPN_02636 and KPN_03936 and KPN_04590 and KPN_04013 and KPN_02636 and KPN_00250 and KPN_03929 and KPN_03929 and KPN_03928 and KPN_03930 and KPN_03931 and KPN_03932 and KPN_02872 and KPN_02636 and KPN_03835 and KPN_04222 and KPN_04267 and KPN_04268 | -
Enoyl-[acyl-carrier-protein] reductase (NADPH) (n-C16:0) | 0.788054 2-Oxobutanoate [cytosol] + 359.949 C'-(3-Indolyl)-glycerol 3-phosphate [cytosol] + 3.06071 L-alanine-D-glutamate-meso-2,6-diaminoheptanedioate [cytosol] + 4.82104 2-Oxoglutarate [cytosol] + 1.42109e-14 L-Alanine [cytosol] + 55.4115 ATP C10H12N5O13P3 [cytosol] + 33.2749 D-Glucose [cytosol] + 12.7855 GTP C10H12N5O14P3 [cytosol] + 115.006 H2O [cytosol] + 72.071 H+ [periplasm] + 0.788054 Hydroxy ethyl Thiamin diphosphate [cytosol] + Nicotinamide adenine dinucleotide phosphate - reduced [cytosol] + 13.186 5-Phospho-alpha-D-ribose 1-diphosphate [cytosol] + Trans-Hexadec-2-enoyl-[acyl-carrier protein] [cytosol] + 3.06071 UDP-N-acetylmuramate [cytosol] + 62.1882 UDP-N-acetylmuramoyl-L-alanyl-D-gamma-glutamyl-meso-2,6-diaminopimelate-D-alanine [cytosol] + 0.270606 Uracil [cytosol] + 31.5378 Uridine [periplasm] + 1.25264 L-Valine [cytosol] + 69.693 L-Valine [periplasm] + 11.5463 Xanthine [cytosol] + 16.5761 Xanthine [extracellular space] + 10.4747 L-Xylulose 5-phosphate [cytosol] + 484.348 D-Xylose [cytosol] + 4.39169 D-Xylose [extracellular space] + 1.7826 D-Xylose [periplasm] + 82.239 Zinc [cytosol] => 0.788054 (S)-2-Aceto-2-hydroxybutanoate [cytosol] + 4.82104 3-Methyl-2-oxobutanoate [cytosol] + 55.4115 ADP C10H12N5O10P2 [cytosol] + 62.1882 D-Alanine [cytosol] + 33.2749 D-Fructose [cytosol] + 359.949 Glyceraldehyde 3-phosphate [cytosol] + 12.7855 GDP C10H12N5O11P2 [cytosol] + 4.82104 L-Glutamate [cytosol] + 139.268 H+ [cytosol] + 359.949 Indole [cytosol] + Nicotinamide adenine dinucleotide phosphate [cytosol] + Palmitoyl-ACP (n-C16:0ACP) [cytosol] + 54.5092 Phosphate [cytosol] + 13.186 Diphosphate [cytosol] + 1.42109e-14 Pyruvate [cytosol] + 1.36905 D-Ribose [cytosol] + 10.4747 L-Ribulose 5-phosphate [cytosol] + 0.788054 Thiamine diphosphate [cytosol] + 65.2489 UDP-N-acetylmuramoyl-L-alanyl-D-gamma-glutamyl-meso-2,6-diaminopimelate [cytosol] + 14.4252 UMP C9H11N2O9P [cytosol] + 17.3833 Uridine [cytosol] + 66.1246 L-Valine [extracellular space] + 16.5761 Xanthine [periplasm] + 11.5463 Xanthosine 5'-phosphate [cytosol] + 0.902261 D-Xylulose 5-phosphate [cytosol] + 489.62 D-Xylulose [cytosol] + 82.239 Zinc [periplasm] | several | 1.3.1.10 | KPN_01284 and KPN_01253 and KPN_01254 and KPN_04627 and KPN_02306 and KPN_02821 and KPN_01912 and KPN_02519 and KPN_03396 and KPN_04269 and KPN_03816 and KPN_03817 and KPN_03818 and KPN_03819 and KPN_03822 and KPN_02636 and KPN_03936 and KPN_04590 and KPN_04013 and KPN_02636 and KPN_00250 and KPN_03929 and KPN_03929 and KPN_03928 and KPN_03930 and KPN_03931 and KPN_03932 and KPN_02872 and KPN_02636 and KPN_03835 and KPN_04222 and KPN_04267 and KPN_04268 | -
Enoyl-[acyl-carrier-protein] reductase (NADPH) (n-C12:0) | 2.08171 2-Oxobutanoate [cytosol] + 69.6662 C'-(3-Indolyl)-glycerol 3-phosphate [cytosol] + 80.4313 3-Methyl-2-oxobutanoate [cytosol] + 6.66678 L-alanine-D-glutamate-meso-2,6-diaminoheptanedioate [cytosol] + 0.162955 2-Oxoglutarate [cytosol] + 80.5942 L-Alanine [cytosol] + 32.6659 ATP C10H12N5O13P3 [cytosol] + 10.1459 D-Glucose [cytosol] + 3.3869 GTP C10H12N5O14P3 [cytosol] + 100.185 H2O [cytosol] + 106.135 H+ [periplasm] + 2.08171 Hydroxy ethyl Thiamin diphosphate [cytosol] + Nicotinamide adenine dinucleotide phosphate - reduced [cytosol] + 17.952 5-Phospho-alpha-D-ribose 1-diphosphate [cytosol] + Trans-Dodec-2-enoyl-[acyl-carrier protein] [cytosol] + 6.66678 UDP-N-acetylmuramate [cytosol] + 73.2079 UDP-N-acetylmuramoyl-L-alanyl-D-gamma-glutamyl-meso-2,6-diaminopimelate-D-alanine [cytosol] + 14.9785 Uridine [periplasm] + 23.1383 L-Valine [periplasm] + 16.9188 Xanthine [cytosol] + 1.77636e-14 Xanthine [extracellular space] + 0.43177 Xanthine [periplasm] + 1.54707 L-Xylulose 5-phosphate [cytosol] + 610.41 D-Xylose [cytosol] + 57.9343 D-Xylose [extracellular space] + 97.917 Zinc [cytosol] => 2.08171 (S)-2-Aceto-2-hydroxybutanoate [cytosol] + 32.6659 ADP C10H12N5O10P2 [cytosol] + 73.2079 D-Alanine [cytosol] + Dodecanoyl-ACP (n-C12:0ACP) [cytosol] + 10.1459 D-Fructose [cytosol] + 69.6662 Glyceraldehyde 3-phosphate [cytosol] + 3.3869 GDP C10H12N5O11P2 [cytosol] + 0.162955 L-Glutamate [cytosol] + 141.188 H+ [cytosol] + 69.6662 Indole [cytosol] + Nicotinamide adenine dinucleotide phosphate [cytosol] + 32.5705 Phosphate [cytosol] + 17.952 Diphosphate [cytosol] + 80.5942 Pyruvate [cytosol] + 1.07313 D-Ribose [cytosol] + 1.54707 L-Ribulose 5-phosphate [cytosol] + 2.08171 Thiamine diphosphate [cytosol] + 79.8747 UDP-N-acetylmuramoyl-L-alanyl-D-gamma-glutamyl-meso-2,6-diaminopimelate [cytosol] + 3.98838 UMP C9H11N2O9P [cytosol] + 0.471647 Uracil [cytosol] + 10.5184 Uridine [cytosol] + 92.613 L-Valine [cytosol] + 10.9565 L-Valine [extracellular space] + 17.3505 Xanthosine 5'-phosphate [cytosol] + 0.0954001 D-Xylulose 5-phosphate [cytosol] + 51.4046 D-Xylose [periplasm] + 616.845 D-Xylulose [cytosol] + 97.917 Zinc [periplasm] | several | 2.3.1.86 | KPN_01284 and KPN_01253 and KPN_01254 and KPN_04627 and KPN_02306 and KPN_02821 and KPN_01912 and KPN_02519 and KPN_03396 and KPN_04269 and KPN_03816 and KPN_03817 and KPN_03818 and KPN_03819 and KPN_03822 and KPN_02636 and KPN_03936 and KPN_04590 and KPN_04013 and KPN_02636 and KPN_00250 and KPN_03929 and KPN_03929 and KPN_03928 and KPN_03930 and KPN_03931 and KPN_03932 and KPN_02872 and KPN_02636 and KPN_03835 and KPN_04222 and KPN_04267 and KPN_04268 | -
Enoyl-[acyl-carrier-protein] reductase (NADH) (n-C14:1) | 0.788054 2-Oxobutanoate [cytosol] + 31.949 C'-(3-Indolyl)-glycerol 3-phosphate [cytosol] + 0.325222 L-alanine-D-glutamate-meso-2,6-diaminoheptanedioate [cytosol] + 3.03171 2-Oxoglutarate [cytosol] + 1.42109e-14 L-Alanine [cytosol] + 32.0628 ATP C10H12N5O13P3 [cytosol] + 41.2926 D-Glucose [cytosol] + 16.5003 GTP C10H12N5O14P3 [cytosol] + 254.551 H2O [cytosol] + 62.4835 H+ [periplasm] + 0.788054 Hydroxy ethyl Thiamin diphosphate [cytosol] + Nicotinamide adenine dinucleotide - reduced [cytosol] + 21.1445 5-Phospho-alpha-D-ribose 1-diphosphate [cytosol] + Trans-3-cis-7-myristoleoyl-[acyl-carrier protein] [cytosol] + 0.325222 UDP-N-acetylmuramate [cytosol] + 223.693 UDP-N-acetylmuramoyl-L-alanyl-D-gamma-glutamyl-meso-2,6-diaminopimelate-D-alanine [cytosol] + 9.84988 Uracil [cytosol] + 15.6159 Uridine [cytosol] + 1.27756 Uridine [periplasm] + 0.485045 L-Valine [cytosol] + 68.3486 L-Valine [periplasm] + 8.9647 Xanthine [cytosol] + 2.37334 Xanthine [extracellular space] + 31.9637 L-Xylulose 5-phosphate [cytosol] + 248.824 D-Xylose [cytosol] + 24.2173 D-Xylose [extracellular space] + 64.1347 Zinc [cytosol] => 0.788054 (S)-2-Aceto-2-hydroxybutanoate [cytosol] + 3.03171 3-Methyl-2-oxobutanoate [cytosol] + 32.0628 ADP C10H12N5O10P2 [cytosol] + 223.693 D-Alanine [cytosol] + 41.2926 D-Fructose [cytosol] + 31.949 Glyceraldehyde 3-phosphate [cytosol] + 16.5003 GDP C10H12N5O11P2 [cytosol] + 3.03171 L-Glutamate [cytosol] + 110.047 H+ [cytosol] + 31.949 Indole [cytosol] + Nicotinamide adenine dinucleotide [cytosol] + 30.7904 Phosphate [cytosol] + 21.1445 Diphosphate [cytosol] + 1.42109e-14 Pyruvate [cytosol] + 0.393179 D-Ribose [cytosol] + 31.9637 L-Ribulose 5-phosphate [cytosol] + Cis-tetradec-7-enoyl-[acyl-carrier protein] (n-C14:1) [cytosol] + 0.788054 Thiamine diphosphate [cytosol] + 224.018 UDP-N-acetylmuramoyl-L-alanyl-D-gamma-glutamyl-meso-2,6-diaminopimelate [cytosol] + 26.7433 UMP C9H11N2O9P [cytosol] + 65.802 L-Valine [extracellular space] + 0.436581 Xanthine [periplasm] + 10.9015 Xanthosine 5'-phosphate [cytosol] + 1.2724 D-Xylulose 5-phosphate [cytosol] + 1.16425 D-Xylose [periplasm] + 270.605 D-Xylulose [cytosol] + 64.1347 Zinc [periplasm] | several | 1.3.1.9 | KPN_01284 and KPN_01253 and KPN_01254 and KPN_04627 and KPN_02306 and KPN_02821 and KPN_01912 and KPN_02519 and KPN_03396 and KPN_04269 and KPN_03816 and KPN_03817 and KPN_03818 and KPN_03819 and KPN_03822 and KPN_02636 and KPN_03936 and KPN_04590 and KPN_04013 and KPN_02636 and KPN_00250 and KPN_03929 and KPN_03929 and KPN_03928 and KPN_03930 and KPN_03931 and KPN_03932 and KPN_02872 and KPN_02636 and KPN_03835 and KPN_04222 and KPN_04267 and KPN_04268 | -
Enoyl-[acyl-carrier-protein] reductase (NADH) (n-C8:0) | 15.7614 2-Oxobutanoate [cytosol] + 269.911 C'-(3-Indolyl)-glycerol 3-phosphate [cytosol] + 4.57611 3-Methyl-2-oxobutanoate [cytosol] + 1.64493 L-alanine-D-glutamate-meso-2,6-diaminoheptanedioate [cytosol] + 0.645926 2-Oxoglutarate [cytosol] + 5.22204 L-Alanine [cytosol] + 46.3943 ATP C10H12N5O13P3 [cytosol] + 4.6516 D-Glucose [cytosol] + 5.12875 GTP C10H12N5O14P3 [cytosol] + 48.6844 H2O [cytosol] + 5.10703e-13 H+ [periplasm] + 15.7614 Hydroxy ethyl Thiamin diphosphate [cytosol] + Nicotinamide adenine dinucleotide - reduced [cytosol] + 41.9701 5-Phospho-alpha-D-ribose 1-diphosphate [cytosol] + Trans-Oct-2-enoyl-[acyl-carrier protein] [cytosol] + 1.64493 UDP-N-acetylmuramate [cytosol] + 1.57382 UDP-N-acetylmuramoyl-L-alanyl-D-gamma-glutamyl-meso-2,6-diaminopimelate-D-alanine [cytosol] + 7.79965 Uridine [cytosol] + 3.55271e-14 Uridine [periplasm] + 45.8008 L-Valine [periplasm] + 40.0334 Xanthine [cytosol] + 27.4974 Xanthine [extracellular space] + 1.43885e-13 L-Xylulose 5-phosphate [cytosol] + 68.3096 D-Xylose [cytosol] + 5.48961 D-Xylose [extracellular space] + 0.5511 Zinc [cytosol] => 15.7614 (S)-2-Aceto-2-hydroxybutanoate [cytosol] + 46.3943 ADP C10H12N5O10P2 [cytosol] + 1.57382 D-Alanine [cytosol] + 4.6516 D-Fructose [cytosol] + 269.911 Glyceraldehyde 3-phosphate [cytosol] + 5.12875 GDP C10H12N5O11P2 [cytosol] + 0.645926 L-Glutamate [cytosol] + 50.523 H+ [cytosol] + 269.911 Indole [cytosol] + Nicotinamide adenine dinucleotide [cytosol] + Octanoyl-ACP (n-C8:0ACP) [cytosol] + 46.0846 Phosphate [cytosol] + 41.9701 Diphosphate [cytosol] + 5.22204 Pyruvate [cytosol] + 2.67089 D-Ribose [cytosol] + 1.43885e-13 L-Ribulose 5-phosphate [cytosol] + 15.7614 Thiamine diphosphate [cytosol] + 3.21875 UDP-N-acetylmuramoyl-L-alanyl-D-gamma-glutamyl-meso-2,6-diaminopimelate [cytosol] + 7.0655 UMP C9H11N2O9P [cytosol] + 0.734145 Uracil [cytosol] + 48.1058 L-Valine [cytosol] + 2.27118 L-Valine [extracellular space] + 27.4974 Xanthine [periplasm] + 40.0334 Xanthosine 5'-phosphate [cytosol] + 0.309634 D-Xylulose 5-phosphate [cytosol] + 5.13069 D-Xylose [periplasm] + 68.3589 D-Xylulose [cytosol] + 0.5511 Zinc [periplasm] | several | 2.3.1.- | KPN_01284 and KPN_01253 and KPN_01254 and KPN_04627 and KPN_02306 and KPN_02821 and KPN_01912 and KPN_02519 and KPN_03396 and KPN_04269 and KPN_03816 and KPN_03817 and KPN_03818 and KPN_03819 and KPN_03822 and KPN_02636 and KPN_03936 and KPN_04590 and KPN_04013 and KPN_02636 and KPN_00250 and KPN_03929 and KPN_03929 and KPN_03928 and KPN_03930 and KPN_03931 and KPN_03932 and KPN_02872 and KPN_02636 and KPN_03835 and KPN_04222 and KPN_04267 and KPN_04268 | -
Fatty-acyl-ACP hydrolase | 4.16052 2-Oxobutanoate [cytosol] + 0.413171 L-alanine-D-glutamate-meso-2,6-diaminoheptanedioate [cytosol] + 3.71537 2-Oxoglutarate [cytosol] + 7.54952e-14 L-Alanine [cytosol] + 22.4665 ATP C10H12N5O13P3 [cytosol] + 0.297672 D-Glucose [cytosol] + 0.325857 GTP C10H12N5O14P3 [cytosol] + 21.2543 H2O [cytosol] + 2.00908 H+ [periplasm] + 4.16052 Hydroxy ethyl Thiamin diphosphate [cytosol] + Octanoyl-ACP (n-C8:0ACP) [cytosol] + 21.7727 5-Phospho-alpha-D-ribose 1-diphosphate [cytosol] + 0.413171 UDP-N-acetylmuramate [cytosol] + 1.04409 Uridine [periplasm] + 46.3028 L-Valine [periplasm] + 21.7727 Xanthine [cytosol] + 2.20268e-13 Xanthine [extracellular space] + 5.41789e-13 Xanthine [periplasm] + 0.989308 D-Xylose [periplasm] + 1.79897 D-Xylulose [cytosol] => 4.16052 (S)-2-Aceto-2-hydroxybutanoate [cytosol] + 3.71537 3-Methyl-2-oxobutanoate [cytosol] + ACP [cytosol] + 22.4665 ADP C10H12N5O10P2 [cytosol] + 0.297672 D-Fructose [cytosol] + 0.325857 GDP C10H12N5O11P2 [cytosol] + 3.71537 L-Glutamate [cytosol] + 25.8014 H+ [cytosol] + Octanoate (n-C8:0) [cytosol] + 20.6675 Phosphate [cytosol] + 21.7727 Diphosphate [cytosol] + 7.54952e-14 Pyruvate [cytosol] + 4.16052 Thiamine diphosphate [cytosol] + 0.413171 UDP-N-acetylmuramoyl-L-alanyl-D-gamma-glutamyl-meso-2,6-diaminopimelate [cytosol] + 0.325857 UMP C9H11N2O9P [cytosol] + 0.718231 Uridine [cytosol] + 16.5146 L-Valine [cytosol] + 26.0728 L-Valine [extracellular space] + 21.7727 Xanthosine 5'-phosphate [cytosol] + 1.79897 D-Xylulose 5-phosphate [cytosol] + 0.989308 D-Xylose [cytosol] | several | 3.1.2.21 | KPN_00355 and KPN_04627 and KPN_02519 and KPN_03396 and KPN_04269 and KPN_03816 and KPN_03817 and KPN_03818 and KPN_03819 and KPN_03822 and KPN_02636 and KPN_03936 and KPN_04013 and KPN_02636 and KPN_00250 and KPN_03929 and KPN_03928 and KPN_03930 and KPN_03931 and KPN_03932 and KPN_02872 and KPN_04267 and KPN_04268 | -
Fatty-acid-CoA thioesterase (hexadecenoate) | 7.37892 2-Oxobutanoate [cytosol] + 14.8478 3-Methyl-2-oxobutanoate [cytosol] + 2.85266 L-alanine-D-glutamate-meso-2,6-diaminoheptanedioate [cytosol] + 14.8478 L-Alanine [cytosol] + 72.5507 ATP C10H12N5O13P3 [cytosol] + 123.35 D-Glucose [cytosol] + 1.5297 GTP C10H12N5O14P3 [cytosol] + 70.3338 H2O [cytosol] + 49.4016 H+ [periplasm] + Hexadecenoyl-CoA (n-C16:1CoA) [cytosol] + 7.37892 Hydroxy ethyl Thiamin diphosphate [cytosol] + 19.4916 5-Phospho-alpha-D-ribose 1-diphosphate [cytosol] + 2.85266 UDP-N-acetylmuramate [cytosol] + 24.6573 Uridine [periplasm] + 38.1743 L-Valine [periplasm] + 18.4535 Xanthine [cytosol] + 14.7681 Xanthine [extracellular space] + 54.8656 D-Xylose [periplasm] + 0.364319 D-Xylulose [cytosol] => 7.37892 (S)-2-Aceto-2-hydroxybutanoate [cytosol] + 72.5507 ADP C10H12N5O10P2 [cytosol] + Coenzyme A [cytosol] + 123.35 D-Fructose [cytosol] + 1.5297 GDP C10H12N5O11P2 [cytosol] + 124.482 H+ [cytosol] + Hexadecenoate (n-C16:1) [cytosol] + 72.1864 Phosphate [cytosol] + 19.4916 Diphosphate [cytosol] + 14.8478 Pyruvate [cytosol] + 7.37892 Thiamine diphosphate [cytosol] + 2.85266 UDP-N-acetylmuramoyl-L-alanyl-D-gamma-glutamyl-meso-2,6-diaminopimelate [cytosol] + 1.5297 UMP C9H11N2O9P [cytosol] + 23.1276 Uridine [cytosol] + 53.0221 L-Valine [cytosol] + 13.73 Xanthine [periplasm] + 19.4916 Xanthosine 5'-phosphate [cytosol] + 0.364319 D-Xylulose 5-phosphate [cytosol] + 54.8656 D-Xylose [cytosol] | several | - | KPN_00415 and KPN_04627 and KPN_02519 and KPN_03396 and KPN_03816 and KPN_03817 and KPN_03818 and KPN_03819 and KPN_03822 and KPN_03936 and KPN_04013 and KPN_02636 and KPN_00250 and KPN_03929 and KPN_03928 and KPN_03930 and KPN_03931 and KPN_03932 and KPN_02872 and KPN_04267 and KPN_04268 | -
Enoyl-[acyl-carrier-protein] reductase (NADPH) (n-C10:0) | 8.03455 2-Oxobutanoate [cytosol] + 69.6662 C'-(3-Indolyl)-glycerol 3-phosphate [cytosol] + 0.702328 3-Methyl-2-oxobutanoate [cytosol] + 32.6816 L-alanine-D-glutamate-meso-2,6-diaminoheptanedioate [cytosol] + 0.58125 2-Oxoglutarate [cytosol] + 1.28358 L-Alanine [cytosol] + 87.1759 ATP C10H12N5O13P3 [cytosol] + 6.01329 D-Glucose [cytosol] + 17.9849 GTP C10H12N5O14P3 [cytosol] + 138.468 H2O [cytosol] + 7247.53 H+ [periplasm] + 8.03455 Hydroxy ethyl Thiamin diphosphate [cytosol] + Nicotinamide adenine dinucleotide phosphate - reduced [cytosol] + 76.5777 5-Phospho-alpha-D-ribose 1-diphosphate [cytosol] + Trans-Dec-2-enoyl-[acyl-carrier protein] [cytosol] + 32.6816 UDP-N-acetylmuramate [cytosol] + 86.3742 UDP-N-acetylmuramoyl-L-alanyl-D-gamma-glutamyl-meso-2,6-diaminopimelate-D-alanine [cytosol] + 9.03133 Uracil [cytosol] + 13.6853 Uridine [cytosol] + 2.03932 Uridine [extracellular space] + 3.0709 Uridine [periplasm] + 40.2707 L-Valine [periplasm] + 1 Xanthine [extracellular space] + 7190.85 Xanthine [periplasm] + 1.54707 L-Xylulose 5-phosphate [cytosol] + 32.166 D-Xylose [extracellular space] + 44.8956 Zinc [cytosol] => 8.03455 (S)-2-Aceto-2-hydroxybutanoate [cytosol] + 87.1759 ADP C10H12N5O10P2 [cytosol] + 86.3742 D-Alanine [cytosol] + Decanoyl-ACP (n-C10:0ACP) [cytosol] + 6.01329 D-Fructose [cytosol] + 69.6662 Glyceraldehyde 3-phosphate [cytosol] + 17.9849 GDP C10H12N5O11P2 [cytosol] + 0.58125 L-Glutamate [cytosol] + 7351.69 H+ [cytosol] + 69.6662 Indole [cytosol] + Nicotinamide adenine dinucleotide phosphate [cytosol] + 83.9652 Phosphate [cytosol] + 76.5777 Diphosphate [cytosol] + 1.28358 Pyruvate [cytosol] + 0.810588 D-Ribose [cytosol] + 1.54707 L-Ribulose 5-phosphate [cytosol] + 8.03455 Thiamine diphosphate [cytosol] + 119.056 UDP-N-acetylmuramoyl-L-alanyl-D-gamma-glutamyl-meso-2,6-diaminopimelate [cytosol] + 27.8268 UMP C9H11N2O9P [cytosol] + 38.1784 L-Valine [cytosol] + 2.79462 L-Valine [extracellular space] + 7125.12 Xanthine [cytosol] + 66.7358 Xanthosine 5'-phosphate [cytosol] + 3.21075 D-Xylulose 5-phosphate [cytosol] + 3.28377 D-Xylose [cytosol] + 12.6911 D-Xylose [periplasm] + 12.9804 D-Xylulose [cytosol] + 44.8956 Zinc [periplasm] | several | 2.3.1.86 | KPN_01284 and KPN_01253 and KPN_01254 and KPN_04627 and KPN_02306 and KPN_02821 and KPN_01912 and KPN_02519 and KPN_03396 and KPN_00363 and KPN_04269 and KPN_03816 and KPN_03817 and KPN_03818 and KPN_03819 and KPN_03822 and KPN_02636 and KPN_03936 and KPN_04590 and KPN_04013 and KPN_02636 and KPN_00250 and KPN_03929 and KPN_03929 and KPN_03928 and KPN_03930 and KPN_03931 and KPN_03932 and KPN_02872 and KPN_02636 and KPN_03835 and KPN_04222 and KPN_04267 and KPN_04268 | -
Fatty-acyl-ACP hydrolase | 2.79695 2-Oxobutanoate [cytosol] + 6.82121e-13 C'-(3-Indolyl)-glycerol 3-phosphate [cytosol] + 1.74165 L-alanine-D-glutamate-meso-2,6-diaminoheptanedioate [cytosol] + 4.32483 2-Oxoglutarate [cytosol] + 2.67592 L-Alanine [cytosol] + 4.50301 ATP C10H12N5O13P3 [cytosol] + Decanoyl-ACP (n-C10:0ACP) [cytosol] + 0.577408 D-Glucose [cytosol] + 2.09215 GTP C10H12N5O14P3 [cytosol] + 7.65051 H2O [cytosol] + 45.7822 H+ [periplasm] + 2.79695 Hydroxy ethyl Thiamin diphosphate [cytosol] + 97.766 5-Phospho-alpha-D-ribose 1-diphosphate [cytosol] + 1.74165 UDP-N-acetylmuramate [cytosol] + 3.51937 Uridine [cytosol] + 2.46192 Uridine [periplasm] + 13.6996 L-Valine [periplasm] + 96.4323 Xanthine [cytosol] + 1 Xanthine [extracellular space] + 0.333758 Xanthine [periplasm] + 42.0048 D-Xylose [periplasm] + 3.33063e-15 D-Xylulose [cytosol] => 2.79695 (S)-2-Aceto-2-hydroxybutanoate [cytosol] + 1.6489 3-Methyl-2-oxobutanoate [cytosol] + ACP [cytosol] + 4.50301 ADP C10H12N5O10P2 [cytosol] + Decanoate (n-C10:0) [cytosol] + 0.577408 D-Fructose [cytosol] + 6.82121e-13 Glyceraldehyde 3-phosphate [cytosol] + 2.09215 GDP C10H12N5O11P2 [cytosol] + 4.32483 L-Glutamate [cytosol] + 53.3774 H+ [cytosol] + 6.82121e-13 Indole [cytosol] + 4.50301 Phosphate [cytosol] + 97.766 Diphosphate [cytosol] + 2.67592 Pyruvate [cytosol] + 3.88915 D-Ribose [cytosol] + 2.79695 Thiamine diphosphate [cytosol] + 1.74165 UDP-N-acetylmuramoyl-L-alanyl-D-gamma-glutamyl-meso-2,6-diaminopimelate [cytosol] + 2.09215 UMP C9H11N2O9P [cytosol] + 3.88915 Uracil [cytosol] + 1.09421 L-Valine [cytosol] + 10.9565 L-Valine [extracellular space] + 97.766 Xanthosine 5'-phosphate [cytosol] + 3.33063e-15 D-Xylulose 5-phosphate [cytosol] + 42.0048 D-Xylose [cytosol] | several | 3.1.2.21 | KPN_00355 and KPN_01253 and KPN_01254 and KPN_04627 and KPN_01912 and KPN_02519 and KPN_03396 and KPN_04269 and KPN_03816 and KPN_03817 and KPN_03818 and KPN_03819 and KPN_03822 and KPN_02636 and KPN_03936 and KPN_04013 and KPN_02636 and KPN_00250 and KPN_03929 and KPN_03928 and KPN_03930 and KPN_03931 and KPN_03932 and KPN_02872 and KPN_04267 and KPN_04268 | -
Enoyl-[acyl-carrier-protein] reductase (NADH) (n-C4:0) | 8.57137 2-Oxobutanoate [cytosol] + 80.5605 C'-(3-Indolyl)-glycerol 3-phosphate [cytosol] + 6.00378 3-Methyl-2-oxobutanoate [cytosol] + 62.8202 L-alanine-D-glutamate-meso-2,6-diaminoheptanedioate [cytosol] + 0.213417 2-Oxoglutarate [cytosol] + 6.2172 L-Alanine [cytosol] + 90.4464 ATP C10H12N5O13P3 [cytosol] + But-2-enoyl-[acyl-carrier protein] [cytosol] + 5.97568 D-Glucose [cytosol] + 6.36804 GTP C10H12N5O14P3 [cytosol] + 44.8664 H2O [cytosol] + 107.961 H+ [periplasm] + 8.57137 Hydroxy ethyl Thiamin diphosphate [cytosol] + Nicotinamide adenine dinucleotide - reduced [cytosol] + 15.2234 5-Phospho-alpha-D-ribose 1-diphosphate [cytosol] + 62.8202 UDP-N-acetylmuramate [cytosol] + 18.5979 UDP-N-acetylmuramoyl-L-alanyl-D-gamma-glutamyl-meso-2,6-diaminopimelate-D-alanine [cytosol] + 1.63966 Uracil [cytosol] + 13.3086 Uridine [periplasm] + 47.1893 L-Valine [periplasm] + 27.4974 Xanthine [extracellular space] + 4.1008 L-Xylulose 5-phosphate [cytosol] + 490.294 D-Xylose [cytosol] + 72.3478 D-Xylose [extracellular space] + 99.5782 Zinc [cytosol] => 8.57137 (S)-2-Aceto-2-hydroxybutanoate [cytosol] + 90.4464 ADP C10H12N5O10P2 [cytosol] + 18.5979 D-Alanine [cytosol] + Butyryl-ACP (n-C4:0ACP) [cytosol] + 5.97568 D-Fructose [cytosol] + 80.5605 Glyceraldehyde 3-phosphate [cytosol] + 6.36804 GDP C10H12N5O11P2 [cytosol] + 0.213417 L-Glutamate [cytosol] + 203.775 H+ [cytosol] + 80.5605 Indole [cytosol] + Nicotinamide adenine dinucleotide [cytosol] + 89.0887 Phosphate [cytosol] + 15.2234 Diphosphate [cytosol] + 6.2172 Pyruvate [cytosol] + 1.33227e-15 D-Ribose [cytosol] + 4.1008 L-Ribulose 5-phosphate [cytosol] + 8.57137 Thiamine diphosphate [cytosol] + 81.4181 UDP-N-acetylmuramoyl-L-alanyl-D-gamma-glutamyl-meso-2,6-diaminopimelate [cytosol] + 8.00769 UMP C9H11N2O9P [cytosol] + 6.94058 Uridine [cytosol] + 9.87155 L-Valine [cytosol] + 43.3216 L-Valine [extracellular space] + 3.66237 Xanthine [cytosol] + 10.2513 Xanthine [periplasm] + 13.5838 Xanthosine 5'-phosphate [cytosol] + 1.35769 D-Xylulose 5-phosphate [cytosol] + 72.1194 D-Xylose [periplasm] + 489.165 D-Xylulose [cytosol] + 99.5782 Zinc [periplasm] | several | 2.3.1.- | KPN_01284 and KPN_01253 and KPN_01254 and KPN_04627 and KPN_02306 and KPN_02821 and KPN_01912 and KPN_02519 and KPN_03396 and KPN_04269 and KPN_03816 and KPN_03817 and KPN_03818 and KPN_03819 and KPN_03822 and KPN_02636 and KPN_03936 and KPN_04590 and KPN_04013 and KPN_02636 and KPN_00250 and KPN_03929 and KPN_03929 and KPN_03928 and KPN_03930 and KPN_03931 and KPN_03932 and KPN_02872 and KPN_02636 and KPN_03835 and KPN_04222 and KPN_04267 and KPN_04268 | -